One subsystem of GCF_964251295.1 (pascalaldo/bigg_models_data), a genome-scale metabolic model of an organism or community that the file does not name: 3 reactions and 5 genes.
The model file names no subsystems; reactions are grouped by the subsystem or pathway that their identifiers have in BiGG, VMH, KEGG or MetaCyc, so a group may be only a fragment of its pathway.

- Deamino-NAD+ + H2O -> AMP + 2 H+ + Nicotinate D-ribonucleotide in the cytosol. Deamino-NAD+ nucleotidohydrolase (EC 3.6.1.22, 3.6.1.9), encoded by CLOINNGCF_964251295_11705.
- ATP + Deamino-NAD+ + L-Glutamine + H2O -> AMP + L-Glutamate + H+ + NAD+ + Diphosphate in the cytosol. Nicotinate-mononucleotide adenylyltransferase (EC 6.3.5.1), encoded by CLOINNGCF_964251295_03705 or CLOINNGCF_964251295_16495.
- Phosphate + N Ribosylnicotinamide <-> H+ + Nicotinamide + Alpha-D-Ribose 1-phosphate in the cytosol. Purine nucleoside phosphorylase (EC 2.4.2.1), encoded by CLOINNGCF_964251295_05140 or CLOINNGCF_964251295_19280.

Subsystem: NAD Metabolism